Peroxisome - Enterococcus faecalis DENG1
KEGG pathway efn04146
Organism: Enterococcus faecalis DENG1 (Prokaryotes > Bacteria > Bacilli > Enterococcus)
Genes are placed on KEGG's reference pathway by orthology. The organism may not use every step.
Class: Cellular Processes > Transport and catabolism

Peroxisomes are essential organelles that play a key role in redox signalling and lipid homeostasis. They contribute to many crucial metabolic processes such as fatty acid oxidation, biosynthesis of ether lipids and free radical detoxification. The biogenesis of peroxisomes starts with the early peroxins PEX3, PEX16 and PEX19 and proceeds via several steps. The import of membrane proteins into peroxisomes needs PEX19 for recognition, targeting and insertion via docking at PEX3. Matrix proteins in the cytosol are recognized by peroxisomal targeting signals (PTS) and transported to the docking complex at the peroxisomal membrane. Peroxisomes' deficiencies lead to severe and often fatal inherited peroxisomal disorders (PD). PDs are usually classified in two groups. The first group is disorders of peroxisome biogenesis which include Zellweger syndrome, and the second group is single peroxisomal enzyme deficiencies.

Genes
mvk (DENG_00955): Mevalonate kinase [K00869; EC 2.7.1.36]
cat (DENG_01766): Catalase [K03781; EC 1.11.1.6]
sodA (DENG_00451): Superoxide dismutase [K04564; EC 1.15.1.1]
